SRR9275422.asm1 (Gibbons-Lab/2021_microbiome_course_data): Thiamine metabolism
Organism: an organism or community that the file does not name
4 reactions and 3 genes.
The model file names no subsystems; reactions are grouped by the subsystem or pathway that their identifiers have in BiGG, VMH, KEGG or MetaCyc, so a group may be only a fragment of its pathway.

1. Thiamin phosphatase (THMP), EC 3.1.3.2
   H2O + Thiamin monophosphate -> Phosphate + Thiamin  (cytosol)

2. Thiamine diphosphokinase (TMDPK), EC 2.7.6.2
   ATP + Thiamin -> AMP + H+ + Thiamine diphosphate  (cytosol)
   Genes: k141_28_172

3. Thiaminase (TMN), EC 3.5.99.2
   H2O + Thiamin -> 4-Amino-5-hydroxymethyl-2-methylpyrimidine + 4-Methyl-5-(2-hydroxyethyl)-thiazole + H+  (cytosol)
   Genes: k141_23_75

4. Thiazole synthesis from xylulose (THZSN_1)
   L-Cysteine + 1-deoxy-D-xylulose + Oxidized ferredoxin + L-Tyrosine -> 4-Hydroxy-benzyl alcohol + 4-Methyl-5-(2-hydroxyethyl)-thiazole + CO2 + Reduced ferredoxin + H2O + 2 H+ + Ammonium + Pyruvate  (cytosol)
   Genes: k141_10_107

Genes: k141_10_107, k141_28_172, k141_23_75